Primary amine metabolism in Escherichia coli FRIK1985
Subsystem of AGORA2 Escherichia coli FRIK1985, a genome-scale metabolic model of Escherichia coli FRIK1985, version 2.01. It holds 3 reactions and 4 genes.

1. Octopamine hydro-lyase (deaminating) (OPMNHL)
   p-Hydroxyphenylethanolamine ⇌ (4-hydroxyphenyl)acetaldehyde + Ammonium  (cytosol)
   Genes: WP_000174589.1 or ECFRIK1985_RS18110

2. NADH:trimethylamine-N-oxide oxidoreductase, irreversible (FTMAORi)
   Flavin adenine dinucleotide oxidized + Water + trimethylamine → Flavin adenine dinucleotide reduced + proton + Trimethylamine N-oxide  (cytosol)
   Genes: ECFRIK1985_RS07710 or ECFRIK1985_RS14675

3. NADH:trimethylamine-N-oxide oxidorductase, irreversible (NTMAORi)
   2 proton + Nicotinamide adenine dinucleotide - reduced + Trimethylamine N-oxide → Water + Nicotinamide adenine dinucleotide + trimethylamine  (cytosol)
   Genes: ECFRIK1985_RS14675 or ECFRIK1985_RS07710